Ascorbate and aldarate metabolism - Pandoraea sp. XJJ-1
KEGG pathway panx00053
Organism: Pandoraea sp. XJJ-1 (Prokaryotes > Bacteria > Betaproteobacteria > Pandoraea)
Genes are placed on KEGG's reference pathway by orthology. The organism may not use every step.
Only part of this genome's gene assignments is listed here.
Class: Metabolism > Carbohydrate metabolism

Reactions
* D-Glucuronolactone <=> D-Glucarate. D-Glucuronolactone + NAD+ + 2 H2O <=> D-Glucarate + NADH + H+ (R02957, EC 1.2.1.3). Catalysed by aldehyde dehydrogenase (NAD+): OYT13_05930, OYT13_11880.
* 5-Dehydro-4-deoxy-D-glucarate <=> 2,5-Dioxopentanoate. 5-Dehydro-4-deoxy-D-glucarate <=> 2,5-Dioxopentanoate + H2O + CO2 (R02279, EC 4.2.1.41). Catalysed by 5-dehydro-4-deoxyglucarate dehydratase: kdgD (OYT13_20055).
* 2,5-Dioxopentanoate <=> 2-Oxoglutarate. 2,5-Dioxopentanoate + NADP+ + H2O <=> 2-Oxoglutarate + NADPH + H+ (R00264, EC 1.2.1.3). Catalysed by aldehyde dehydrogenase (NAD+): OYT13_05930, OYT13_11880.
* D-Galactarate <=> 5-Dehydro-4-deoxy-D-glucarate. D-Galactarate <=> 5-Dehydro-4-deoxy-D-glucarate + H2O (R05608, EC 4.2.1.42). Catalysed by galactarate dehydratase: garD (OYT13_20050).
